Pantothenate and CoA biosynthesis in an organism or community that the file does not name
Subsystem of Seed224308_1_SEED_model: B. subtilis (wbryant/incognito), a genome-scale metabolic model of an organism or community that the file does not name. It holds 12 reactions and 12 genes.
The model file names no subsystems; reactions are grouped by the subsystem or pathway that their identifiers have in BiGG, VMH, KEGG or MetaCyc, so a group may be only a fragment of its pathway.

1. (R)-Pantoate:NADP+ 2-oxidoreductase, EC 1.1.1.169
   NADP + Pantoate <-> H+ + 2-Dehydropantoate + NADPH  (cytosol)
   Genes: Bsu1446 or Bsu1513 or Bsu2825

2. 5-Methylenetetrahydrofolate_3-methyl-2-oxobutanoate, EC 2.1.2.11
   3-Methyl-2-oxobutanoate + H2O + 5-10-Methylenetetrahydrofolate <-> 2-Dehydropantoate + Tetrahydrofolate  (cytosol)
   Genes: Bsu2242

3. ATP:pantothenate 4'-phosphotransferase, EC 2.7.1.33
   ATP + PAN <-> 4-phosphopantothenate + ADP  (cytosol)
   Genes: Bsu2375 or Bsu0070

4. (R)-4'-Phosphopantothenate:L-cysteine ligase, EC 6.3.2.5
   ATP + L-Cysteine + 4-phosphopantothenate -> AMP + PPi + (R)-4'-Phosphopantothenoyl-L-cysteine  (cytosol)
   Genes: Bsu1571

5. N-[(R)-4'-Phosphopantothenoyl]-L-cysteine carboxy-lyase, EC 4.1.1.36
   H+ + (R)-4'-Phosphopantothenoyl-L-cysteine -> CO2 + Phosphopantetheine  (cytosol)
   Genes: Bsu1571

6. [Acyl-carrier-protein] 4'-pantetheine-phosphohydrolase, EC 3.1.4.14
   ACP + H2O <-> apo-ACP + Phosphopantetheine  (cytosol)
   Genes: 0000000.0.peg.0

7. ATP:pantetheine-4'-phosphate adenylyltransferase, EC 2.7.7.3
   ATP + Phosphopantetheine <-> Dephospho-CoA + PPi  (cytosol)
   Genes: Bsu1504

8. ATP:dephospho-CoA 3'-phosphotransferase, EC 2.7.1.24
   Dephospho-CoA + ATP -> CoA + ADP  (cytosol)
   Genes: Bsu2902

9. CoA:apo-[acyl-carrier-protein] pantetheinephosphotransferase, EC 2.7.8.7
   apo-ACP + CoA <-> ACP + Adenosine 3-5-bisphosphate  (cytosol)
   Genes: Bsu0462

10. phosphopantothenate-cysteine ligase, EC 6.3.2.5
   L-Cysteine + 4-phosphopantothenate + CTP -> PPi + (R)-4'-Phosphopantothenoyl-L-cysteine + CMP  (cytosol)
   Genes: Bsu1571

11. 2,3-Dihydroxy-3-methylbutanoate:NADP+ oxidoreductase (isomerizing), EC 1.1.1.86
   H+ + ALCTT + NADPH <-> NADP + 2,3-Dihydroxy-isovalerate  (cytosol)
   Genes: Bsu2825

12. 2,3-Dihydroxy-3-methylbutanoate hydro-lyase, EC 4.2.1.9
   2,3-Dihydroxy-isovalerate -> 3-Methyl-2-oxobutanoate + H2O  (cytosol)
   Genes: Bsu2188

Genes: 0000000.0.peg.0, Bsu1446, Bsu1513, Bsu2825, Bsu1504, Bsu1571, Bsu0462, Bsu2375, Bsu0070, Bsu2188, Bsu2902, Bsu2242